Pantothenate and CoA biosynthesis in Bacillus cereus var. anthracis (strain CI)
Subsystem of Path2Models BMID000000140500, a genome-scale metabolic model of Bacillus cereus var. anthracis (strain CI). It holds 20 reactions and 43 genes.
The model assigns no subsystems; reactions are grouped by the KEGG pathway of their KEGG reaction, so a group may be only a fragment of its pathway. Arrows are two-way because the pipeline did not curate directions.

reaction | equation | compartment | EC | gene rule | PMID
pyruvate:pyruvate acetaldehydetransferase (decarboxylating) | H(+) + 2 pyruvate <-> CO(2) + 2-acetyllactate | intracellular | 2.2.1.6, 4.1.3.18 | BACI_c09110 or BACI_c14360 or BACI_c14370 or BACI_c18370 or MetaCyc_GHO7_887_MONOMER or MetaCyc_GHO7_1406_MONOMER or MetaCyc_GHO7_1407_MONOMER or MetaCyc_GHO7_1793_MONOMER or MetaCyc_GHO7_1794_MONOMER | -
2,3-Dihydroxy-3-methylbutanoate:NADP+ oxidoreductase (isomerizing) | H(+) + 2-acetyllactate + NADPH <-> NADP(+) + 2,3-dihydroxy-3-methylbutanoate | intracellular | 1.1.1.86 | BACI_c14380 or BACI_c18380 or MetaCyc_GHO7_1408_MONOMER or MetaCyc_GHO7_1795_MONOMER | -
2,3-Dihydroxy-3-methylbutanoate hydro-lyase | 2,3-dihydroxy-3-methylbutanoate <-> H2O + 3-methyl-2-oxobutanoate | intracellular | 4.2.1.9 | BACI_c18390 or MetaCyc_GHO7_1796_MONOMER | -
L-Valine:2-oxoglutarate aminotransferase | 3-methyl-2-oxobutanoate + L-glutamate <-> L-valine zwitterion + 2-oxoglutarate | intracellular | 2.6.1.42, 2.6.1.6 | BACI_c14340 or BACI_c18350 or BACI_c41310 or MetaCyc_GHO7_1405_MONOMER or MetaCyc_GHO7_1792_MONOMER | -
5,10-Methylenetetrahydrofolate:3-methyl-2-oxobutanoate hydroxymethyltransferase | (6R)-5,10-methylenetetrahydrofolate + H2O + 3-methyl-2-oxobutanoate <-> (6S)-5,6,7,8-tetrahydrofolate + 2-dehydropantoate | intracellular | 2.1.2.11 | BACI_c15820 or MetaCyc_GHO7_1546_MONOMER | -
(R)-Pantoate:NADP+ 2-oxidoreductase | H(+) + NADPH + 2-dehydropantoate <-> NADP(+) + (R)-pantoate | intracellular | 1.1.1.169 | BACI_c18700 or BACI_c38760 or MetaCyc_GHO7_1827_MONOMER or MetaCyc_GHO7_3803_MONOMER | -
(R)-Pantoate:beta-alanine ligase (AMP-forming) | H(+) + diphosphate(3-) + AMP + (R)-pantothenate <-> beta-alanine zwitterion + ATP + (R)-pantoate | intracellular | 6.3.2.1 | BACI_c15830 or MetaCyc_GHO7_1547_MONOMER | -
L-aspartate 1-carboxy-lyase (beta-alanine-forming) | H(+) + L-aspartate(1-) <-> CO(2) + beta-alanine zwitterion | intracellular | 4.1.1.11, 4.1.1.15 | BACI_c15840 or MetaCyc_GHO7_1548_MONOMER | -
Pantothenate amidohydrolase | H2O + (R)-pantothenate <-> beta-alanine zwitterion + (R)-pantoate | intracellular | 3.5.1.22 | BACI_c15830 | -
N-[(R)-4'-Phosphopantothenoyl]-L-cysteine carboxy-lyase | H(+) + N-[(R)-4-phosphonatopantothenoyl]-L-cysteinate <-> CO(2) + D-pantetheine 4'-phosphate | intracellular | 4.1.1.36 | BACI_c38220 or MetaCyc_GHO7_3752_MONOMER | -
ATP:pantothenate 4'-phosphotransferase | H(+) + D-pantetheine 4'-phosphate + ADP <-> pantetheine + ATP | intracellular | 2.7.1.33, 2.7.1.34 | BACI_c00770 or BACI_c28660 | -
ATP:pantetheine-4'-phosphate adenylyltransferase | H(+) + ATP + D-pantetheine 4'-phosphate <-> diphosphate(3-) + 3'-dephospho-CoA(2-) | intracellular | 2.7.7.3 | BACI_c38850 or MetaCyc_GHO7_3812_MONOMER | -
ATP:dephospho-CoA 3'-phosphotransferase | H(+) + CoA + ADP <-> ATP + 3'-dephospho-CoA(2-) | intracellular | 2.7.1.24 | BACI_c45770 or MetaCyc_GHO7_4484_MONOMER | -
Dephospho-CoA nucleotidohydrolase | H2O + 3'-dephospho-CoA(2-) <-> 2 H(+) + AMP + D-pantetheine 4'-phosphate | intracellular | 3.6.1.9 | BACI_c38850 | -
[Acyl-carrier-protein] 4'-pantetheine-phosphohydrolase | H2O + holo-[acyl-carrier protein] <-> apo-[acyl-carrier protein] + D-pantetheine 4'-phosphate | intracellular | 3.1.4.14 | - | -
CoA:apo-[acyl-carrier-protein] pantetheinephosphotransferase | CoA + apo-[acyl-carrier protein] <-> adenosine 3',5'-bisphosphate + holo-[acyl-carrier protein] | intracellular | 2.7.8.-, 2.7.8.7 | BACI_c02800 or BACI_c23200 or MetaCyc_GHO7_2270_MONOMER or MetaCyc_GHO7_273_MONOMER | -
(R)-4'-Phosphopantothenate:L-cysteine ligase | H(+) + diphosphate(3-) + AMP + N-[(R)-4-phosphonatopantothenoyl]-L-cysteinate <-> ATP + (R)-4'-phosphopantothenate + L-cysteine zwitterion | intracellular | 6.3.2.5 | BACI_c38220 | -
(R)-4'-Phosphopantothenate:L-cysteine ligase | (R)-4'-phosphopantothenate + L-cysteine zwitterion + CTP(3-) <-> H(+) + diphosphate(3-) + CMP + N-[(R)-4-phosphonatopantothenoyl]-L-cysteinate | intracellular | 6.3.2.5 | BACI_c38220 or MetaCyc_GHO7_3752_MONOMER | -
ATP:pantothenate 4'-phosphotransferase | H(+) + N-[(R)-4-phosphonatopantothenoyl]-L-cysteinate + ADP <-> ATP + N-[(R)-pantothenoyl]-L-cysteinate | intracellular | 2.7.1.33 | BACI_c00770 or BACI_c28660 | -
ATP:pantothenate 4'-phosphotransferase | H(+) + (R)-4'-phosphopantothenate + ADP <-> ATP + (R)-pantothenate | intracellular | 2.7.1.33 | BACI_c00770 or BACI_c28660 or MetaCyc_GHO7_2807_MONOMER | -

Genes: BACI_c14340, BACI_c18350, BACI_c41310, MetaCyc_GHO7_1405_MONOMER, MetaCyc_GHO7_1792_MONOMER, BACI_c18390, MetaCyc_GHO7_1796_MONOMER, BACI_c09110, BACI_c14360, BACI_c14370, BACI_c18370, MetaCyc_GHO7_887_MONOMER, MetaCyc_GHO7_1406_MONOMER, MetaCyc_GHO7_1407_MONOMER, MetaCyc_GHO7_1793_MONOMER, MetaCyc_GHO7_1794_MONOMER, BACI_c15830, MetaCyc_GHO7_1547_MONOMER, BACI_c15840, MetaCyc_GHO7_1548_MONOMER, BACI_c45770, MetaCyc_GHO7_4484_MONOMER, BACI_c02800, BACI_c23200, MetaCyc_GHO7_2270_MONOMER, MetaCyc_GHO7_273_MONOMER, BACI_c00770, BACI_c28660, BACI_c38220, MetaCyc_GHO7_3752_MONOMER, MetaCyc_GHO7_2807_MONOMER, BACI_c18700, BACI_c38760, MetaCyc_GHO7_1827_MONOMER, MetaCyc_GHO7_3803_MONOMER, BACI_c15820, MetaCyc_GHO7_1546_MONOMER, BACI_c14380, BACI_c18380, MetaCyc_GHO7_1408_MONOMER, MetaCyc_GHO7_1795_MONOMER, BACI_c38850, MetaCyc_GHO7_3812_MONOMER